Metabolite Repair in Escherichia coli str. K-12 substr. MG1655
Subsystem of iML976 (RamanLab/minRerouting), a genome-scale metabolic model of Escherichia coli str. K-12 substr. MG1655. It holds 8 reactions and 2 genes.
The model file names no subsystems; reactions are grouped by the subsystem or pathway that their identifiers have in BiGG, VMH, KEGG or MetaCyc, so a group may be only a fragment of its pathway.

reaction | equation | compartment | EC | gene rule | PMID
NADH hydratase | H2O + Nicotinamide adenine dinucleotide - reduced → (R)-NADHX | cytosol | - | gapA [b1779] (can also be spontaneous) | -
NADHX epimerase | Adenosine 5'-(3-{5-[(2S)-5-carbamoyl-2-hydroxy-3,4-dihydropyridin-1-yl]-5-deoxy-?-D-ribofuranosyl} dihydrogen diphosphate) ⇌ (R)-NADHX | cytosol | - | nnr [b4167] | -
NADH hydratase | H2O + Nicotinamide adenine dinucleotide - reduced → Adenosine 5'-(3-{5-[(2S)-5-carbamoyl-2-hydroxy-3,4-dihydropyridin-1-yl]-5-deoxy-?-D-ribofuranosyl} dihydrogen diphosphate) | cytosol | - | gapA [b1779] (can also be spontaneous) | -
NADHX dehydratase | ADP + Adenosine 5'-(3-{5-[(2S)-5-carbamoyl-2-hydroxy-3,4-dihydropyridin-1-yl]-5-deoxy-?-D-ribofuranosyl} dihydrogen diphosphate) → AMP + H+ + Nicotinamide adenine dinucleotide - reduced + Phosphate | cytosol | - | nnr [b4167] | -
NADPH hydratase | H2O + Nicotinamide adenine dinucleotide phosphate - reduced → (R)-NADPHX | cytosol | - | gapA [b1779] (can also be spontaneous) | -
NADPHX epimerase | (R)-NADPHX ⇌ (S)-NADPHX | cytosol | - | nnr [b4167] | -
NADPHX dehydratase | ADP + (S)-NADPHX → AMP + H+ + Nicotinamide adenine dinucleotide phosphate - reduced + Phosphate | cytosol | - | nnr [b4167] | -
NADPH hydratase | H2O + Nicotinamide adenine dinucleotide phosphate - reduced → (S)-NADPHX | cytosol | - | gapA [b1779] (can also be spontaneous) | -

Genes: gapA, nnr